# De Novo Triacylglycerol Biosynthesis TG(i-22:0/16:0/a-25:0) (PW150506)

Organism: Mus musculus
Category: Metabolic
Propagated by homology from PW042645

## Summary
A triglyceride (TG, triacylglycerol, TAG, or triacylglyceride) is an ester derived from glycerol and three fatty acids. Triglycerides are the main constituents of body fat in humans and other animals, as well as vegetable fat. They are also present in the blood to enable the bidirectional transference of adipose fat and blood glucose from the liver, and are a major component of human skin oils. (Wikipedia) De novo biosynthesis of triglycerides is also known as the phosphatidic acid pathway, and it is mainly associated with the liver and adipose tissue. All membrane-localized enzymes are coloured dark green in the image. First, dihydroxyacetone phosphate (or glycerone phosphate) from glycolysis is used by the cytosolic enzyme glycerol-3-phosphate dehydrogenase [NAD(+)] to synthesize sn-glycerol 3-phosphate. Second, the mitochondrial outer membrane enzyme glycerol-3-phosphate acyltransferase esterifies an acyl-group to the sn-1 position of sn-glycerol 3-phosphate to form 1-acyl-sn-glycerol 3-phosphate (lysophosphatidic acid or LPA). The next three steps are localized to the endoplasmic reticulum membrane. The enzyme 1-acyl-sn-glycerol-3-phosphate acyltransferase converts LPA into phosphatidic acid (1,2-diacyl-sn-glycerol 3-phosphate) by esterifying an acyl-group to the sn-2 position of the glycerol backbone. Next, magnesium-dependent phosphatidate phosphatase catalyzes the conversion of phosphatidic acid into diacylglycerol. Last, the enzyme diacylglycerol O-acyltransferase synthesizes triacylglycerol from diacylglycerol and a fatty acyl-CoA.

## Proteins
Glycerol-3-phosphate dehydrogenase [NAD(+)], cytoplasmic (Gpd1, P13707)

## Metabolites
Anteisopentacosanoyl-CoA; Coenzyme A; DG(i-22:0/16:0/0:0); Dihydroxyacetone phosphate; Glycerol 3-phosphate; Hydrogen Ion; Isodocosanoyl-CoA; LysoPA(i-22:0/0:0); NAD; NADH; PA(i-22:0/16:0); Phosphate; TG(i-22:0/16:0/a-25:0); Water

## Reactions among these elements
1. PA(i-22:0/16:0) + Water => DG(i-22:0/16:0/0:0) + Phosphate; catalysed by Phosphatidate phosphatase (Lpin1)
2. DG(i-22:0/16:0/0:0) + Anteisopentacosanoyl-CoA => TG(i-22:0/16:0/a-25:0) + Coenzyme A; catalysed by Diacylglycerol O-acyltransferase
3. Dihydroxyacetone phosphate + NADH => Glycerol 3-phosphate + NAD; catalysed by Glycerol-3-phosphate dehydrogenase [NAD(+)], cytoplasmic (Gpd1)
4. Isodocosanoyl-CoA + Glycerol 3-phosphate => Coenzyme A + LysoPA(i-22:0/0:0); catalysed by Glycerol-3-phosphate acyltransferase (Gpam)